Terpenoid backbone biosynthesis - Clostridioides difficile 630Derm
KEGG pathway pdf00900
Organism: Clostridioides difficile 630Derm (Prokaryotes > Bacteria > Clostridia > Clostridioides)
Projected from a reference pathway through KEGG orthologs, so not all of it need apply to this organism.
Class: Metabolism > Metabolism of terpenoids and polyketides

Terpenoids, also known as isoprenoids, are a large class of natural products consisting of isoprene (C5) units. There are two biosynthetic pathways, the mevalonate pathway and the non-mevalonate pathway or the MEP/DOXP pathway, for the terpenoid building blocks: isopentenyl diphosphate (IPP) and dimethylallyl diphosphate (DMAPP). The action of prenyltransferases then generates higher-order building blocks: geranyl diphosphate (GPP), farsenyl diphosphate (FPP), and geranylgeranyl diphosphate (GGPP), which are the precursors of monoterpenoids (C10), sesquiterpenoids (C15), and diterpenoids (C20), respectively. Condensation of these building blocks gives rise to the precursors of sterols (C30) and carotenoids (C40). The MEP/DOXP pathway is absent in higher animals and fungi, but in green plants the MEP/DOXP and mevalonate pathways co-exist in separate cellular compartments. The MEP/DOXP pathway, operating in the plastids, is responsible for the formation of essential oil monoterpenes and linalyl acetate, some sesquiterpenes, diterpenes, and carotenoids and phytol. The mevalonate pathway, operating in the cytosol, gives rise to triterpenes, sterols, and most sesquiterpenes.

## C5 isoprenoid biosynthesis, non-mevalonate pathway (module M00096, partly present)
1) D-Glyceraldehyde 3-phosphate + Pyruvate <=> 1-Deoxy-D-xylulose 5-phosphate. Pyruvate + D-Glyceraldehyde 3-phosphate <=> 1-Deoxy-D-xylulose 5-phosphate + CO2 (R05636, EC 2.2.1.7). Catalysed by 1-deoxy-D-xylulose-5-phosphate synthase: dxs (CD630DERM_12070).
2) 1-Deoxy-D-xylulose 5-phosphate => 2-C-Methyl-D-erythritol 4-phosphate. 2-C-Methyl-D-erythritol 4-phosphate + NADP+ <=> 1-Deoxy-D-xylulose 5-phosphate + NADPH + H+ (R05688, EC 1.1.1.267). Catalysed by 1-deoxy-D-xylulose-5-phosphate reductoisomerase: dxr (CD630DERM_21300).
3) 2-C-Methyl-D-erythritol 4-phosphate => 4-(Cytidine 5'-diphospho)-2-C-methyl-D-erythritol. 2-C-Methyl-D-erythritol 4-phosphate + CTP <=> 4-(Cytidine 5'-diphospho)-2-C-methyl-D-erythritol + Diphosphate (R05633, EC 2.7.7.60). Catalysed by 2-C-methyl-D-erythritol 4-phosphate cytidylyltransferase: ispD (CD630DERM_00470).
4) 4-(Cytidine 5'-diphospho)-2-C-methyl-D-erythritol => 2-Phospho-4-(cytidine 5'-diphospho)-2-C-methyl-D-erythritol. 4-(Cytidine 5'-diphospho)-2-C-methyl-D-erythritol + ATP <=> 2-Phospho-4-(cytidine 5'-diphospho)-2-C-methyl-D-erythritol + ADP (R05634, EC 2.7.1.148). Catalysed by 4-diphosphocytidyl-2-C-methyl-D-erythritol kinase: ispE (CD630DERM_35660).
5) 2-Phospho-4-(cytidine 5'-diphospho)-2-C-methyl-D-erythritol => 2-C-Methyl-D-erythritol 2,4-cyclodiphosphate. 2-Phospho-4-(cytidine 5'-diphospho)-2-C-methyl-D-erythritol <=> 2-C-Methyl-D-erythritol 2,4-cyclodiphosphate + CMP (R05637, EC 4.6.1.12). Catalysed by 2-C-methyl-D-erythritol 2,4-cyclodiphosphate synthase: ispF (CD630DERM_00480).
6) 2-C-Methyl-D-erythritol 2,4-cyclodiphosphate => 1-Hydroxy-2-methyl-2-butenyl 4-diphosphate. 2-C-Methyl-D-erythritol 2,4-cyclodiphosphate + 2 Reduced ferredoxin <=> 1-Hydroxy-2-methyl-2-butenyl 4-diphosphate + H2O + 2 Oxidized ferredoxin (R08689, EC 1.17.7.1). Catalysed by (E)-4-hydroxy-3-methylbut-2-enyl-diphosphate synthase: ispG (CD630DERM_21280). Alternatively: 1-Hydroxy-2-methyl-2-butenyl 4-diphosphate + H2O + Oxidized flavodoxin <=> 2-C-Methyl-D-erythritol 2,4-cyclodiphosphate + Reduced flavodoxin (R10859, EC 1.17.7.3). Catalysed by (E)-4-hydroxy-3-methylbut-2-enyl-diphosphate synthase: ispG.
7) 1-Hydroxy-2-methyl-2-butenyl 4-diphosphate => Isopentenyl diphosphate. 1-Hydroxy-2-methyl-2-butenyl 4-diphosphate + 2 Reduced ferredoxin + 2 H+ <=> Isopentenyl diphosphate + 2 Oxidized ferredoxin + H2O (R05884, EC 1.17.7.4). Catalysed by 4-hydroxy-3-methylbut-2-en-1-yl diphosphate reductase: ispH (CD630DERM_18180).
8) Isopentenyl diphosphate <=> Dimethylallyl diphosphate. Reaction R01123. No gene is listed for this step.

## C10-C20 isoprenoid biosynthesis, bacteria (module M00364, partly present)
1) Dimethylallyl diphosphate + Isopentenyl diphosphate => Geranyl diphosphate. Dimethylallyl diphosphate + Isopentenyl diphosphate <=> Diphosphate + Geranyl diphosphate (R01658, EC 2.5.1.1). Catalysed by geranylgeranyl diphosphate synthase, type II: ispA (CD630DERM_12050).
2) Geranyl diphosphate + Isopentenyl diphosphate => trans,trans-Farnesyl diphosphate. Geranyl diphosphate + Isopentenyl diphosphate <=> Diphosphate + trans,trans-Farnesyl diphosphate (R02003, EC 2.5.1.10). Catalysed by geranylgeranyl diphosphate synthase, type II: ispA.
3) trans,trans-Farnesyl diphosphate + Isopentenyl diphosphate => Geranylgeranyl diphosphate. trans,trans-Farnesyl diphosphate + Isopentenyl diphosphate <=> Diphosphate + Geranylgeranyl diphosphate (R02061, EC 2.5.1.29). Catalysed by geranylgeranyl diphosphate synthase, type II: ispA.

## Further reactions
  Acetyl-CoA <=> Acetoacetyl-CoA. 2 Acetyl-CoA <=> CoA + Acetoacetyl-CoA (R00238, EC 2.3.1.9). Catalysed by acetyl-CoA C-acetyltransferase: CD630DERM_29700, thlA2 (CD630DERM_26760), thlA1 (CD630DERM_10590).
  1-Hydroxy-2-methyl-2-butenyl 4-diphosphate => Dimethylallyl diphosphate. Dimethylallyl diphosphate + 2 Oxidized ferredoxin + H2O <=> 1-Hydroxy-2-methyl-2-butenyl 4-diphosphate + 2 Reduced ferredoxin + 2 H+ (R08210, EC 1.17.7.4). Catalysed by 4-hydroxy-3-methylbut-2-en-1-yl diphosphate reductase: ispH.
  trans,trans-Farnesyl diphosphate => di-trans,poly-cis-Undecaprenyl diphosphate. trans,trans-Farnesyl diphosphate + 8 Isopentenyl diphosphate <=> di-trans,poly-cis-Undecaprenyl diphosphate + 8 Diphosphate (R06447, EC 2.5.1.31). Catalysed by undecaprenyl diphosphate synthase: uppS (CD630DERM_21360), uppS1 (CD630DERM_27620).

## Compounds on the reference map, across all species
Pyruvate; Acetyl-CoA; D-Glyceraldehyde 3-phosphate; Isopentenyl diphosphate; Dimethylallyl diphosphate; Acetoacetyl-CoA; Geranyl diphosphate; Geranylgeranyl diphosphate; (S)-3-Hydroxy-3-methylglutaryl-CoA; (R)-Mevalonate; trans,trans-Farnesyl diphosphate; (R)-5-Phosphomevalonate; (2E,6E)-Farnesol; (R)-5-Diphosphomevalonate; all-trans-Hexaprenyl diphosphate; cis-1,4-Polyisoprene; 2-trans,6-trans-Farnesal; all-trans-Nonaprenyl diphosphate; all-trans-Octaprenyl diphosphate; all-trans-Heptaprenyl diphosphate; Protein C-terminal S-farnesyl-L-cysteine; di-trans,poly-cis-Undecaprenyl diphosphate; Protein C-terminal S-farnesyl-L-cysteine methyl ester; Phytyl diphosphate; ditrans,polycis-Polyprenyl diphosphate; Polyprenol; 2-C-Methyl-D-erythritol 4-phosphate; 4-(Cytidine 5'-diphospho)-2-C-methyl-D-erythritol; 2-Phospho-4-(cytidine 5'-diphospho)-2-C-methyl-D-erythritol; 1-Deoxy-D-xylulose 5-phosphate; 2-C-Methyl-D-erythritol 2,4-cyclodiphosphate; 1-Hydroxy-2-methyl-2-butenyl 4-diphosphate; Isoprene; 2-cis,6-trans-Farnesyl diphosphate; all-trans-Decaprenyl diphosphate; trans,octacis-Decaprenyl diphosphate; Farnesylcysteine; 2-cis,6-cis-Farnesyl diphosphate; tritrans,heptacis-Undecaprenyl diphosphate; trans,polycis-Polyprenyl diphosphate; S-Farnesyl protein; trans,trans-Farnesyl phosphate; Isopentenyl phosphate; (R)-Mevalonate 3-phosphate; (R)-Mevalonate 3,5-bisphosphate; trans-Anhydromevalonate 5-phosphate

## Related pathways
  Glycolysis / Gluconeogenesis; Ubiquinone and other terpenoid-quinone biosynthesis; Cysteine and methionine metabolism
